EMBL GEMs Lactobacillus vaginalis DSM 5837 ATCC 49540, a genome-scale metabolic model of Lactobacillus vaginalis DSM 5837 ATCC 49540: subsystems with one or two reactions
The model file names no subsystems; reactions are grouped by the subsystem or pathway that their identifiers have in BiGG, VMH, KEGG or MetaCyc, so a group may be only a fragment of its pathway.

Benzoate degradation
1. 3-oxoadipyl-CoA thiolase, EC 2.3.1.174
   CoA + 3-Oxoadipyl-CoA => Acetyl-CoA + Succinyl-CoA  (cytosol)
   Genes: WP_003716357.1

Aminosugars metabolism
1. Phosphoacetylglucosamine mutase, EC 5.4.2.3
   N-Acetyl-D-glucosamine 6-phosphate <=> N-Acetyl-D-glucosamine 1-phosphate  (cytosol)

Pyruvate Met
1. Acylphosphatase (2), EC 3.6.1.7
   Acetyl phosphate + H2O => Acetate + H+ + Phosphate  (cytosol)
   Genes: WP_003717291.1

Nucleotides
1. Adenylate kinase (d form)
   DAMP + DATP <=> 2 DADP  (cytosol)
   Genes: WP_003716673.1

Purine metabolism (De novo)
1. Phosphoribosylaminoimidazole carboxylase  ATP dependent
   5-amino-1-(5-phospho-D-ribosyl)imidazole + ATP + CO2 + H2O => 5-amino-1-(5-phospho-D-ribosyl)imidazole-4-carboxylate + ADP + 2 H+ + Phosphate  (cytosol)
   Genes: purE [WP_003716199_1] and WP_040530549.1

TCA cycle
1. Pyruvate dehydrogenase (dihydrolipoamide dehydrogenase) reversible, EC 1.8.1.4
   NAD+ + Dihydrolipoamide => H+ + NADH + Lipoamide  (cytosol)
   Genes: lpdA [WP_003716866_1]
2. Oxoglutarate dehydrogenase (lipoamide), EC 1.2.4.2
   2-Oxoglutarate + H+ + Lipoamide <=> CO2 + S Succinyldihydrolipoamide  (cytosol)

Glycerolipid metabolism
1. Alcohol dehydrogenase  glycerol  NADP, EC 1.1.1.72
   D-Glyceraldehyde + H+ + NADPH => Glycerol + NADP+  (cytosol)
   Genes: WP_040530556.1

Redox Metabolism
1. Aldehyde dehydrogenase  formaldehyde  NAD, EC 1.2.1.46
   Formaldehyde + H2O + NAD+ => Formate + 2 H+ + NADH  (cytosol)
   Genes: WP_040530730.1

Methylglyoxal Metabolism
1. Methylglyoxal synthase, EC 4.2.3.3
   Dihydroxyacetone phosphate => Methylglyoxal + Phosphate  (cytosol)
   Genes: none (spontaneous)
2. Aldose reductase (methylglyoxal), EC 1.1.1.-
   H+ + Methylglyoxal + NADPH => Acetol + NADP+  (cytosol)
   Genes: WP_003716590.1 or WP_003717218.1 or WP_003717685.1

Ubiquinone Biosynthesis
1. S-adenosylmethione:2-demthylmenaquinone methyltransferase (menaquinone 8)
   2-Demethylmenaquinone 8 + S-Adenosyl-L-methionine + H+ => S-Adenosyl-L-homocysteine + Menaquinol 8  (cytosol)

Carbohydrates and related molecules
1. Arabinose reductase, EC 1.1.1.2, 1.1.1.21
   L-Arabinose + H+ + NADPH <=> NADP+ + L Arabinitol  (cytosol)
   Genes: WP_003716259.1 or WP_040530751.1
2. B phosphoglucomutase, EC 5.4.2.6
   Beta D glucose 6 phosphate <=> Beta D Glucose 1 phosphate  (cytosol)
   Genes: WP_003716262.1

ATP-driven transport
1. L-arginine transport via ABC system, EC 3.6.3.21
   ATP [cytosol] + H2O [cytosol] + L-Arginine [extracellular space] => ADP [cytosol] + L-Arginine [cytosol] + H+ [cytosol] + Phosphate [cytosol]
   Genes: WP_003716226.1 and WP_003717484.1 and WP_003717712.1
2. L-lysine transport via ABC system, EC 3.6.3.21
   ATP [cytosol] + H2O [cytosol] + L-Lysine [extracellular space] => ADP [cytosol] + H+ [cytosol] + L-Lysine [cytosol] + Phosphate [cytosol]
   Genes: WP_003716634.1

ARG transport
1. Arginine/ornithine antiporter
   Ornithine [cytosol] + L-Arginine [extracellular space] <=> L-Arginine [cytosol] + Ornithine [extracellular space]
   Genes: WP_003717650.1

Starch and sucrose metabolism
1. Beta-glucoside kinase
   ATP + H2O + Cellobiose => ADP + D-Glucose 6-phosphate + D-Glucose + H+  (cytosol)
   Genes: N4627_RS08530 [WP_003716459_1]
2. Maltose phosphorylase, EC 2.4.1.8
   Maltose + Phosphate => D-Glucose + Beta D Glucose 1 phosphate  (cytosol)
   Genes: WP_003716263.1

Aromatic Compound degradation
1. Benzyl alcohol dehydrogenase, EC 1.1.1.90
   NAD+ + Benzyl alcohol <=> H+ + NADH + Benzaldehyde  (cytosol)
   Genes: N4627_RS00075 [WP_003716296_1]
2. Benzaldehyde dehydrogenase, EC 1.2.1.29
   H2O + NAD+ + Benzaldehyde => 2 H+ + NADH + Benzoate  (cytosol)

Fatty acid synthesis
1. Fatty acid biosynthesis (n-C10:0)
   Acetoacetyl-ACP + 11 H+ + 3 Malonyl-[acyl-carrier protein] + 8 NADPH => 3 Acyl carrier protein + 3 CO2 + Decanoyl-ACP (n-C10:0ACP) + 4 H2O + 8 NADP+  (cytosol)
2. Fatty acid biosynthesis (n-C20:0)
   3 H+ + Malonyl-[acyl-carrier protein] + 2 NADPH + Octadecanoyl-ACP (n-C18:0ACP) => Acyl carrier protein + CO2 + H2O + 2 NADP+ + Eicosanoyl-ACP (n-C20:0)  (cytosol)

Nitrogen metabolism
1. Carbamate kinase, EC 2.7.2.2
   ATP + CO2 + Ammonium <=> ADP + Carbamoyl phosphate + 2 H+  (cytosol)
   Genes: arcC [WP_003717637_1]

Transport, ABC system
1. Choline sulfate ABC transporter
   ATP [cytosol] + H2O [cytosol] + Choline sulfate [periplasm] => ADP [cytosol] + H+ [cytosol] + Phosphate [cytosol] + Choline sulfate [cytosol]

Alternate Carbon and Nitrogen source, Amines and Polyamines Metabolism
1. CHOLINE-SULFATASE-RXN, EC 3.1.6.6
   H2O + Choline sulfate => Choline + H+ + Sulfate  (cytosol)
   Genes: WP_003716555.1

Secondary transporters
1. Chorismate transport inout via proton symport
   H+ [extracellular space] + Chorismate [extracellular space] <=> Chorismate [cytosol] + H+ [cytosol]
2. D sorbitol transport in via proton symport
   H+ [extracellular space] + D-Sorbitol [extracellular space] => H+ [cytosol] + D-Sorbitol [cytosol]

Pyrimidine metabolism
1. DCMP deaminase, EC 3.5.4.12
   DCMP + H+ + H2O <=> DUMP + Ammonium  (cytosol)
   Genes: N4627_RS03585 [WP_003716876_1]

Folate biosynthesis
1. Dihydroneopterin aldolase
   Dihydroneopterin => Glycolaldehyde + 2 Amino 4 hydroxy 6 hydroxymethyl 7 8 dihydropteridine  (cytosol)
2. Dihydropteroate synthase
   4-Aminobenzoate + 2 Amino 4 hydroxy 6 hydroxymethyl 7 8 dihydropteridine => Dihydropteroate + H2O  (cytosol)

Phenylacetyl-CoA pathway
1. 1,2-Dihydroxy-1,2-dihydrophenylacetyl-CoA Hydratase/Isomerase/Ketothiolase complex
   CoA + 2 H2O + 1,2-Dihydroxy-1,2-dihydrophenylacetyl-CoA => (3S)-3-Hydroxyadipyl-CoA + Acetyl-CoA + H+ + H2  (cytosol)

Polyprenyl Metabolism
1. Decaprenyl synthase, EC 2.5.1.91
   Farnesyl diphosphate + 7 Isopentenyl diphosphate => 7 Diphosphate + All trans Decaprenyl diphosphate  (cytosol)
2. Undecaprenyl-diphosphate synthase
   Isopentenyl diphosphate + All trans Decaprenyl diphosphate => Diphosphate + Undecaprenyl diphosphate  (cytosol)
   Genes: WP_040531090.1

Phosphate and sulfur
1. FmnRD dependent monooxygenase  methanesulfonate
   Methanesulfonate + O2 + Flavin mononucleotide reduced => Formaldehyde + FMN + H+ + H2O + Sulfite  (cytosol)

Putative Transporters
1. D-galactarte transport via proton symport, reversible
   D-Galactarate [extracellular space] + H+ [extracellular space] <=> D-Galactarate [cytosol] + H+ [cytosol]
   Genes: WP_003717540.1
2. D-glucarate transport via proton symport, reversible
   D-Glucarate [extracellular space] + H+ [extracellular space] <=> D-Glucarate [cytosol] + H+ [cytosol]
   Genes: WP_003717540.1

Galactose metabolism
1. Galactose 1 phosphate uridylyltransferase, EC 2.7.7.64
   Alpha-D-Galactose 1-phosphate + H+ + UTP <=> Diphosphate + UDPgalactose  (cytosol)
   Genes: WP_003716432.1
2. Raffinose galactohydrolase, EC 3.2.1.22
   H2O + Raffinose => D-Galactose + Sucrose  (cytosol)
   Genes: WP_003717799.1

Glycine, serine and threonine metabolism
1. Glycine-cleavage complex, EC 1.4.4.2
   Glycine + H+ + Lipoylprotein => CO2 + S Aminomethyldihydrolipoylprotein  (cytosol)
2. 2-Oxobutanoate dehydrogenase, cytosolic
   2-Oxobutanoate + CoA + NAD+ => CO2 + NADH + Propanoyl-CoA  (cytosol)

One carbon pool by folate
1. Glycine cleavage complex, EC 2.1.2.10
   5,6,7,8-Tetrahydrofolate + S Aminomethyldihydrolipoylprotein => 5,10-Methylenetetrahydrofolate + Ammonium + Dihydrolipolprotein  (cytosol)

Glutamate metabolism
1. Glutamine synthetase, EC 6.3.1.2
   ATP + L-Glutamate + Ammonium => ADP + L-Glutamine + H+ + Phosphate  (cytosol)
   Genes: glnA [WP_003717310_1]
2. Glutaminase, EC 6.3.5.5
   L-Glutamine + H2O => L-Glutamate + Ammonium  (cytosol)
   Genes: WP_003716562.1

Glyoxylate Metabolism
1. Glycolate dehydrogenase (NAD), EC 1.1.1.79
   Glyoxylate + H+ + NADH => Glycolate + NAD+  (cytosol)
   Genes: N4627_RS04700 [WP_003717088_1]
2. Glycolate dehydrogenase (NADP), EC 1.1.1.79
   Glyoxylate + H+ + NADPH => Glycolate + NADP+  (cytosol)
   Genes: N4627_RS04700 [WP_003717088_1]

Glyoxylate and dicarboxylate metabolism
1. Glycolate oxidase, EC 1.1.3.15
   Glycolate + O2 => Glyoxylate + Hydrogen peroxide  (cytosol)
2. Serine-glyoxilate aminotransferase, EC 2.6.1.45
   Glyoxylate + L-Serine <=> Glycine + Hydroxypyruvate  (cytosol)

Central Metabolism
1. Isobutyryl-CoA mutase, EC 5.4.99.13
   Butanoyl-CoA <=> Isobutyryl-CoA  (cytosol)

Mannitol Metabolism
1. Mannitol dehydrogenase (fructose), EC 1.1.1.67
   NAD+ + D-Mannitol => D-Fructose + H+ + NADH  (cytosol)
   Genes: N4627_RS08860 [WP_003716391_1]
2. Mannitol dehydrogenase, EC 1.1.1.255
   NAD+ + D-Mannitol <=> H+ + D-Mannose + NADH  (cytosol)
   Genes: N4627_RS08860 [WP_003716391_1]

Sulfur metabolism
1. Metanesulfonate reductase  NADPH2, EC 1.8.2.2
   3 H2O + 3 NADP+ + Methanethiol <=> 4 H+ + Methanesulfonate + 3 NADPH  (cytosol)
2. Thiosulfate Reductase, EC 2.8.1.3
   2 Reduced glutathione + Thiosulfate <=> Oxidized glutathione + Hydrogen sulfide + Sulfite  (cytosol)

Nicotinate and nicotinamide metabolism
1. NAPRTase, EC 2.4.2.11
   H+ + Nicotinate + 5-Phospho-alpha-D-ribose 1-diphosphate => Nicotinate D-ribonucleotide + Diphosphate  (cytosol)
   Genes: WP_003716720.1 or WP_003717496.1

Biomass and maintenance functions
1. Nucleoside-triphosphatase (ATP), EC 3.6.4.9
   ATP + H2O => ADP + H+ + Phosphate  (cytosol)
   Genes: dnaK [WP_003716940_1] or WP_003717343.1 or WP_040531817.1
2. ATP maintenance requirement, EC 3.6.1.15, 3.6.1.3, 3.6.1.5
   ATP + H2O => ADP + H+ + Phosphate  (cytosol)
   Genes: none (spontaneous)

Nitrite metabolism
1. NTRARz
   Nitrate + Reduced thioredoxin => H2O + Nitrite + Oxidized thioredoxin  (cytosol)
   Genes: ahpC [WP_040531529_1]

Phenylalanine metabolism
1. Phenylacetyl-CoA oxygenase/reductase
   H2 + O2 + Phenylacetyl-CoA => 1,2-Dihydroxy-1,2-dihydrophenylacetyl-CoA  (cytosol)

Amino Acid Metabolism
1. Pyridoxal-5-phosphate synthase
   Glyceraldehyde 3-phosphate + L-Glutamine + Alpha-D-Ribose 5-phosphate => L-Glutamate + H+ + 3 H2O + Phosphate + Pyridoxal 5'-phosphate  (cytosol)

Propanoate metabolism
1. Propionyl-CoA carboxylase, EC 6.4.1.3
   ATP + Bicarbonate + Propanoyl-CoA => ADP + H+ + (S)-Methylmalonyl-CoA + Phosphate  (cytosol)

Respiration
1. Polyphosphate kinase
   ATP + Diphosphate => ADP + Inorganic triphosphate  (cytosol)
   Genes: WP_003717558.1 or N4627_RS00875 [WP_003717781_1]
2. Polyphosphate kinase
   ATP + Phosphate => ADP + Diphosphate  (cytosol)
   Genes: WP_003717558.1 or N4627_RS00875 [WP_003717781_1]

Histidine metabolism
1. Phosphoribosylpyrophosphate synthetase, EC 2.7.6.1
   ATP + Alpha-D-Ribose 5-phosphate <=> AMP + H+ + 5-Phospho-alpha-D-ribose 1-diphosphate  (cytosol)
   Genes: N4627_RS01070 [WP_040531800_1]

Calvin cycle/Pentose phosphate pathway
1. Phosphoribulokinase, EC 2.7.1.19
   ATP + D-Ribulose 5-phosphate => ADP + H+ + D-Ribulose 1,5-bisphosphate  (cytosol)

Carbon fixation
1. Ribulose-bisphosphate carboxylase, EC 4.1.1.39
   O2 + D-Ribulose 1,5-bisphosphate => 2-Phosphoglycolate + 3-Phospho-D-glycerate + 2 H+  (cytosol)

Pentose and glucuronate interconversions
1. Ribitol transport in via proton symporter
   H+ [extracellular space] + Ribitol [extracellular space] => H+ [cytosol] + Ribitol [cytosol]
2. Ribitol dehydrogenase, EC 1.1.1.56
   NAD+ + Ribitol <=> H+ + NADH + D-Ribulose  (cytosol)

Fructose and mannose metabolism
1. D sorbitol dehydrogenase  D fructose producing, EC 1.1.1.15
   NAD+ + D-Sorbitol => D-Fructose + H+ + NADH  (cytosol)
   Genes: WP_003717778.1

Cofactor Metabolism
1. SHCHCS
   Isochorismate + Succinic semialdehyde => 2-Succinyl-6-hydroxy-2,4-cyclohexadiene-1-carboxylate + Pyruvate  (cytosol)

Lipopolysaccharide biosynthesis
1. DTDP-4-dehydrorhamnose reductase, EC 1.1.1.133
   DTDP-L-rhamnose + NADP+ <=> DTDP-4-dehydro-6-deoxy-L-mannose + H+ + NADPH  (cytosol)
   Genes: rfbD [WP_003717181_1]

Thiamine metabolism
1. Thiaminase, EC 3.5.99.2
   H2O + Thiamin => 4-Amino-5-hydroxymethyl-2-methylpyrimidine + 4-Methyl-5-(2-hydroxyethyl)-thiazole + H+  (cytosol)

Tryptophan metabolism
1. Tryptophan transaminase, EC 2.6.1.27
   2-Oxoglutarate + L-Tryptophan <=> L-Glutamate + Indolepyruvate  (cytosol)
   Genes: N4627_RS04225 [WP_003716996_1] or WP_003717047.1

Aminosugar metabolism
1. UDP-N-acetyl-D-glucosamine 2-epimerase (Hydrolysis), EC 5.1.3.7
   H2O + UDP-N-acetyl-D-glucosamine => N-Acetyl-D-mannosamine + H+ + UDP  (cytosol)
   Genes: wecB [WP_003716741_1]